Lipoic acid metabolism - Limnohabitans sp. DCL3
KEGG pathway lik00785
Organism: Limnohabitans sp. DCL3 (Prokaryotes > Bacteria > Betaproteobacteria > Limnohabitans)
The steps and any description are KEGG's general ones. This genome's genes are matched to them by orthology.
Only part of this genome's gene assignments is listed here.
Class: Metabolism > Metabolism of cofactors and vitamins

Reactions:
  Pyruvate + Thiamin diphosphate => 2-(alpha-Hydroxyethyl)thiamine diphosphate. Pyruvate + Thiamin diphosphate <=> 2-(alpha-Hydroxyethyl)thiamine diphosphate + CO2 (R00014, EC 1.2.4.1). Catalysed by pyruvate dehydrogenase E1 component: aceE (ACHEXK_06850).
  2-(alpha-Hydroxyethyl)thiamine diphosphate + Enzyme N6-(lipoyl)lysine <=> [Dihydrolipoyllysine-residue acetyltransferase] S-acetyldihydrolipoyllysine + Thiamin diphosphate (R03270, EC 1.2.4.1). Catalysed by pyruvate dehydrogenase E1 component: aceE.
  Enzyme N6-(dihydrolipoyl)lysine <=> Enzyme N6-(lipoyl)lysine. Enzyme N6-(dihydrolipoyl)lysine + NAD+ <=> Enzyme N6-(lipoyl)lysine + NADH + H+ (R07618, EC 1.8.1.4). Catalysed by dihydrolipoyl dehydrogenase: lpdA (ACHEXK_06380), lpdA (ACHEXK_06840).
  Dihydrolipoylprotein <=> Lipoylprotein. Dihydrolipoylprotein + NAD+ <=> Lipoylprotein + NADH + H+ (R03815, EC 1.8.1.4). Catalysed by dihydrolipoyl dehydrogenase: lpdA.
